Pathway: Starch and sucrose metabolism - Aquimarina sp. TRL1
KEGG pathway aqr00500
Organism: Aquimarina sp. TRL1 (Prokaryotes > Bacteria > Bacteroidota > Aquimarina)
Genes are placed on KEGG's reference pathway by orthology. The organism may not use every step.
Only part of this genome's gene assignments is listed here.
Class: Metabolism > Carbohydrate metabolism

Reactions
  D-Glucose 6-phosphate <=> D-Fructose 6-phosphate (R00771, EC 5.3.1.9). Catalysed by glucose-6-phosphate isomerase: pgi (HN014_06400).
